# Cardiolipin Biosynthesis CL(a-13:0/i-19:0/i-16:0/i-13:0) (SMP0047699, PW048605)

Organism: Homo sapiens
Category: Disease

## Reactions
1. NADH + Dihydroxyacetone phosphate + Hydrogen Ion => NAD + Glycerol 3-phosphate; catalyst: Glycerol-3-phosphate dehydrogenase [NAD(+)], cytoplasmic (GPD1)
2. Anteisotridecanoyl-CoA + Glycerol 3-phosphate => Coenzyme A + LPA(a-13:0/0:0); catalyst: Glycerol-3-phosphate acyltransferase 1, mitochondrial (GPAM)
3. LPA(a-13:0/0:0) + Isononadecanoyl-CoA => Coenzyme A + PA(a-13:0/i-19:0); catalyst: 1-acyl-sn-glycerol-3-phosphate acyltransferase epsilon (AGPAT5)
4. Cytidine triphosphate + PA(a-13:0/i-19:0) => CDP-DG(a-13:0/i-19:0) + Pyrophosphate; catalyst: Phosphatidate cytidylyltransferase 2 (CDS2); EC 2.7.7.41
5. CDP-DG(a-13:0/i-19:0) + Glycerol 3-phosphate => Cytidine monophosphate + PGP(a-13:0/i-19:0); catalyst: CDP-diacylglycerol--glycerol-3-phosphate 3-phosphatidyltransferase, mitochondrial (PGS1); EC 2.7.8.5
6. Water + PGP(a-13:0/i-19:0) => PG(a-13:0/i-19:0) + Phosphate; catalyst: Phosphatidylglycerophosphatase and protein-tyrosine phosphatase 1 (PTPMT1)
7. PG(a-13:0/i-19:0) + CDP-DG(i-16:0/i-13:0) => Cytidine monophosphate + CL(a-13:0/i-19:0/i-16:0/i-13:0); catalyst: Cardiolipin synthase (CRLS1)

## Linked pathways
Glycolysis via Dihydroxyacetone phosphate

## Proteins
Phosphatidate cytidylyltransferase 2 (CDS2, O95674); Cardiolipin synthase (CRLS1, Q9UJA2); CDP-diacylglycerol--glycerol-3-phosphate 3-phosphatidyltransferase, mitochondrial (PGS1, Q32NB8); Glycerol-3-phosphate acyltransferase 1, mitochondrial (GPAM, Q9HCL2); Glycerol-3-phosphate dehydrogenase [NAD(+)], cytoplasmic (GPD1, P21695); Phosphatidylglycerophosphatase and protein-tyrosine phosphatase 1 (PTPMT1, Q8WUK0); 1-acyl-sn-glycerol-3-phosphate acyltransferase epsilon (AGPAT5, Q9NUQ2)

## Metabolites
Anteisotridecanoyl-CoA; CDP-DG(a-13:0/i-19:0); CDP-DG(i-16:0/i-13:0); CL(a-13:0/i-19:0/i-16:0/i-13:0); Coenzyme A; Cytidine monophosphate; Cytidine triphosphate; Dihydroxyacetone phosphate; Glycerol 3-phosphate; Hydrogen Ion; Isononadecanoyl-CoA; LPA(a-13:0/0:0); NAD; NADH; PA(a-13:0/i-19:0); PG(a-13:0/i-19:0); PGP(a-13:0/i-19:0); Phosphate; Pyrophosphate; Water

## Summary
Cardiolipin (CL) is an important component of the inner mitochondrial membrane where it constitutes about 20% of the total lipid composition. It is essential for the optimal function of numerous enzymes that are involved in mitochondrial energy metabolism. (Wikipedia) Cardiolipin biosynthesis occurs mainly in the mitochondria, but there also exists an alternative synthesis route for CDP-diacylglycerol that takes place in the endoplasmic reticulum. This second route may supplement this pathway. All membrane-localized enzymes are coloured dark green in the image. First, dihydroxyacetone phosphate (or glycerone phosphate) from glycolysis is used by the cytosolic enzyme glycerol-3-phosphate dehydrogenase [NAD(+)] to synthesize sn-glycerol 3-phosphate. Second, the mitochondrial outer membrane enzyme glycerol-3-phosphate acyltransferase esterifies an acyl-group to the sn-1 position of sn-glycerol 3-phosphate to form 1-acyl-sn-glycerol 3-phosphate (lysophosphatidic acid or LPA). Third, the enzyme 1-acyl-sn-glycerol-3-phosphate acyltransferase converts LPA into phosphatidic acid (PA or 1,2-diacyl-sn-glycerol 3-phosphate) by esterifying an acyl-group to the sn-2 position of the glycerol backbone. PA is then transferred to the inner mitochondrial membrane to continue cardiolipin synthesis. Fourth, magnesium-dependent phosphatidate cytidylyltransferase catalyzes the conversion of PA into CDP-diacylglycerol. Fifth, CDP-diacylglycerol--glycerol-3-phosphate 3-phosphatidyltransferase synthesizes phosphatidylglycerophosphate (PGP). Sixth, phosphatidylglycerophosphatase and protein-tyrosine phosphatase dephosphorylates PGP to form phosphatidylglycerol (PG). Last, cardiolipin synthase catalyzes the synthesis of cardiolipin by transferring a phosphatidyl group from a second CDP-diacylglycerol to PG. It requires a divalent metal cation cofactor. Newly synthesized cardiolipins undergo remodeling, a process carried out by the enzyme tafazzin. A mutated tafazzin gene disrupts this post-synthetic remodeling and causes Barth syndrome (BTHS), an X-linked human disease (PMID: 16973164). BTHS patients seem to lack acyl specificity and consequently, many potential cardiolipin species can exist (PMID: 16226238).

## References
PMID 16678169, PMID 21173190, PMID 22409430, PMID 18238778, PMID 16460752, PMID 24549054, PMID 7772607, PMID 14702039, PMID 17974005